Reactions with no subsystem in Ketogulonicigenium vulgare (strain Y25) (part 2 of 5)
Subsystem of Path2Models BMID000000141904, a genome-scale metabolic model of Ketogulonicigenium vulgare (strain Y25). It holds 707 reactions and 425 genes.

reaction | equation | compartment | EC | gene rule | PMID
MNXR23192_i | H(+) + HSO(3)(-) <-> HSO(3)(-) | intracellular | - | - | -
AMP,sulfite:acceptor oxidoreductase (adenosine-5'-phosphosulfate-forming) | 2 H(+) + AMP + HSO(3)(-) + an oxidized electron acceptor <-> AH2 + adenosine 5'-phosphosulfate | intracellular | 1.8.99.2 | - | -
donor:hydrogen-peroxide oxidoreductase | 2 H2O + an oxidized electron acceptor <-> hydrogen peroxide + AH2 | intracellular | 1.11.1.16, 1.11.1.21, 1.11.1.7 | MetaCyc_GHQW_2936_MONOMER or MetaCyc_GHQW_2293_MONOMER | -
NADH:acceptor oxidoreductase | H(+) + NADH(2-) + an oxidized electron acceptor <-> AH2 + NAD(+) | intracellular | 1.6.99.3, 1.6.99.5 | MetaCyc_GHQW_464_MONOMER or MetaCyc_GHQW_983_MONOMER or MetaCyc_GHQW_2268_MONOMER or MetaCyc_GHQW_2269_MONOMER or MetaCyc_GHQW_2270_MONOMER or MetaCyc_GHQW_2271_MONOMER or MetaCyc_GHQW_2273_MONOMER or MetaCyc_GHQW_2274_MONOMER or MetaCyc_GHQW_2278_MONOMER or MetaCyc_GHQW_2282_MONOMER or MetaCyc_GHQW_2283_MONOMER or MetaCyc_GHQW_2285_MONOMER or MetaCyc_GHQW_2276_MONOMER or MetaCyc_GHQW_2284_MONOMER | -
MNXR62687_i | 3-oxo-24-ethyl-cholest-4,24-dien-26-oyl-CoA + AH2 <-> 3-oxo-24-ethyl-cholest-4-en-26-oyl-CoA + an oxidized electron acceptor | intracellular | 1.3.99.- | - | -
MNXR22363_i | 2 H(+) + 3-oxo-24-ethyl-cholest-4-en-26-oate + CoA + ATP <-> 3-oxo-24-ethyl-cholest-4-en-26-oyl-CoA + diphosphate(3-) + AMP | intracellular | 6.2.1.- | - | -
MNXR1994_i | caprate + CoA + ATP <-> diphosphate(3-) + AMP + decanoyl-CoA | intracellular | 6.2.1.3 | MetaCyc_GHQW_2048_MONOMER | -
MNXR2010_i | diphosphate(3-) + AMP + oleoyl-CoA(4-) <-> CoA + ATP + oleate | intracellular | 6.2.1.3 | MetaCyc_GHQW_2048_MONOMER | -
MNXR22988_i | diphosphate(3-) + AMP + acyl-CoA <-> CoA + ATP + oleate | intracellular | 6.2.1.3 | MetaCyc_GHQW_2048_MONOMER | -
MNXR22237_i | H2O + an all-trans-retinyl ester <-> oleate + all-trans-retinol | intracellular | 3.1.1.1 | MetaCyc_GHQW_3356_MONOMER or MetaCyc_GHQW_1654_MONOMER | -
MNXR14612_i | diphosphate(3-) + RNA <-> RNA + ribonucleoside triphosphate | intracellular | 2.7.7.48, 2.7.7.6 | MetaCyc_GHQW_2571_MONOMER or MetaCyc_GHQW_2602_MONOMER or MetaCyc_GHQW_2603_MONOMER | -
MNXR61660_i | RNA + H2O <-> a 3' phosphooligonucleotide + nucleoside 3'-phosphate | intracellular | 3.1.27.1, 3.1.27.5 | MetaCyc_GHQW_223_MONOMER | -
Nucleoside-2',3'-cyclic-phosphate 3'-nucleotidohydrolase | H2O + a nucleoside 2',3'-cyclic phosphate <-> H(+) + nucleoside 3'-phosphate | intracellular | 3.1.4.16 | MetaCyc_GHQW_1135_MONOMER | -
MNXR17217_i | RNA + ribonucleoside diphosphate <-> RNA + phosphate | intracellular | 2.7.7.56, 2.7.7.8 | MetaCyc_GHQW_2847_MONOMER or MetaCyc_GHQW_2745_MONOMER | -
ATP:nucleoside-diphosphate phosphotransferase | H(+) + ATP + ribonucleoside diphosphate <-> ribonucleoside triphosphate + ADP | intracellular | 2.7.4.6 | MetaCyc_GHQW_1658_MONOMER | -
MNXR62726_i | diphosphate(3-) + AMP + eicosapentaenoyl-CoA <-> CoA + all-cis-5,8,11,14,17-icosapentaenoate + ATP | intracellular | 6.2.1.3 | MetaCyc_GHQW_2048_MONOMER | -
MNXR62670_i | 2 H(+) + 3-oxocholest-4-en-26-oate + CoA + ATP <-> diphosphate(3-) + AMP + 3-oxocholest-4-en-26-oyl-CoA | intracellular | 6.2.1.3 | MetaCyc_GHQW_2048_MONOMER | -
MNXR62671_i | AH2 + 3-oxocholest-4,24-dien-26-oyl-CoA <-> 3-oxocholest-4-en-26-oyl-CoA + an oxidized electron acceptor | intracellular | 1.3.99.- | - | -
MNXR62678_i | 3-oxo-23,24-bisnorchol-4-en-22-oyl-CoA + an oxidized electron acceptor <-> 3-oxo-23,24-bisnorchol-4,17(20)-dien-22-oyl-CoA + AH2 | intracellular | 1.3.99.- | - | -
MNXR22339_i | 3-oxo-23,24-bisnorchol-4,17(20)-dien-22-oyl-CoA + H2O <-> 3-oxo-23,24-bisnorchol-4-en-17-ol-22-oyl-CoA | intracellular | 4.2.1.- | - | -
MNXR62679_i | androstenedione + propanoyl-CoA <-> 3-oxo-23,24-bisnorchol-4-en-17-ol-22-oyl-CoA | intracellular | 2.3.1.- | - | -
MNXR62673_i | 3-oxochol-4-en-24-oyl-CoA + an oxidized electron acceptor <-> 3-oxochol-4,22-dien-24-oyl-CoA + AH2 | intracellular | 1.3.99.- | - | -
MNXR22323_i | 3-oxochol-4,22-dien-24-oyl-CoA + H2O <-> 22-hydroxy-3-oxochol-4-en-24-oyl-CoA | intracellular | 4.2.1.- | - | -
MNXR22324_i | H(+) + NADH(2-) + 3,22-dioxochol-4-en-24-oyl-CoA <-> NAD(+) + 22-hydroxy-3-oxochol-4-en-24-oyl-CoA | intracellular | 1.1.1.35 | MetaCyc_GHQW_1812_MONOMER | -
MNXR21503_i | H(+) + NADH(2-) + 3-dehydrocholate <-> isocholate + NAD(+) | intracellular | - | MetaCyc_GHQW_2434_MONOMER | -
3-methyl-2-oxobutanoate:NAD+ oxidoreductase (CoA-mehtylpropanoylating) | CoA + 3-methyl-2-oxobutanoate + NAD(+) <-> NADH(2-) + CO(2) + isobutyryl-CoA | intracellular | 1.2.1.25 | MetaCyc_GHQW_1168_MONOMER | -
MNXR61836_i | H(+) + glycine + succinyl-CoA <-> CoA + CO(2) + 5-aminolevulinate | intracellular | 2.3.1.37 | MetaCyc_GHQW_1198_MONOMER | -
MNXR63219_i | H(+) + a 2(R)-hydroperoxy fatty acid <-> CO(2) + H2O + fatty aldehyde | intracellular | - | - | -
MNXR20389_i | glycine + a [glycine-cleavage complex H protein] N6-lipoyl-L-lysine <-> a [glycine-cleavage complex H protein] N6-aminomethyldihydrolipoyl-L-lysine + CO(2) | intracellular | 1.4.4.2 | - | -
MNXR20390_i | a [glycine-cleavage complex H protein] N6-aminomethyldihydrolipoyl-L-lysine + (6S)-5,6,7,8-tetrahydrofolate <-> a [glycine-cleavage complex H protein] N6-dihydrolipoyl-L-lysine + NH4(+) + (6R)-5,10-methylenetetrahydrofolate | intracellular | 2.1.2.10 | MetaCyc_GHQW_1625_MONOMER | -
MNXR23378_i | H(+) + NADH(2-) + a [glycine-cleavage complex H protein] N6-lipoyl-L-lysine <-> a [glycine-cleavage complex H protein] N6-dihydrolipoyl-L-lysine + NAD(+) | intracellular | 1.8.1.4 | MetaCyc_GHQW_111_MONOMER or MetaCyc_GHQW_414_MONOMER | -
MNXR20704_i | H2O + octanal + NAD(+) <-> 2 H(+) + NADH(2-) + octanoate | intracellular | 1.2.1.3 | MetaCyc_GHQW_72_MONOMER or MetaCyc_GHQW_1917_MONOMER or MetaCyc_GHQW_1945_MONOMER or MetaCyc_GHQW_2321_MONOMER or MetaCyc_GHQW_2382_MONOMER | -
MNXR61625_i | CoA + 2-oxoglutarate + NAD(+) <-> NADH(2-) + CO(2) + succinyl-CoA | intracellular | - | MetaCyc_GHQW_115_MONOMER | -
MNXR61980_i | CoA + O-succinyl-L-homoserinate(1-) <-> L-homoserine zwitterion + succinyl-CoA | intracellular | 2.3.1.46 | MetaCyc_GHQW_1689_MONOMER | -
MNXR64196_i | H2O + (S)-2,3,4,5-tetrahydrodipicolinate(2-) + succinyl-CoA <-> CoA + L-2-succinylamino-6-oxoheptanedioate(3-) | intracellular | 2.3.1.117 | MetaCyc_GHQW_2628_MONOMER | -
MNXR61879_i | H(+) + CoA + N(2)-(3-carboxylatopropionyl)-L-arginine(1-) <-> L-argininium(1+) + succinyl-CoA | intracellular | 2.3.1.109 | - | -
MNXR61631_i | 3-oxoadipate + succinyl-CoA <-> 3-oxoadipyl-CoA(5-) + succinate(2-) | intracellular | 2.8.3.6 | MetaCyc_GHQW_3177_MONOMER | -
MNXR63213_i | CoA + 3-oxoadipyl-CoA(5-) <-> acetyl-CoA(4-) + succinyl-CoA | intracellular | 2.3.1.174 | MetaCyc_GHQW_3175_MONOMER | -
MNXR62144_i | succinate(2-) + 4-methyl-3-oxoadipyl-CoA <-> 4-methyl-3-oxoadipate + succinyl-CoA | intracellular | 2.8.3.6 | MetaCyc_GHQW_3177_MONOMER | -
MNXR64187_i | ADP + phosphate + succinyl-CoA <-> CoA + succinate(2-) + ATP | intracellular | 6.2.1.5 | MetaCyc_GHQW_116_MONOMER or MetaCyc_GHQW_117_MONOMER | -
MNXR52112_i | succinate(2-) + a menaquinone <-> a menaquinol + fumarate(2-) | intracellular | 1.3.5.4 | MetaCyc_GHQW_3009_MONOMER | -
MNXR63934_i | protoporphyrinogen(2-) + 3 a menaquinone <-> 3 a menaquinol + Protoporphyrin | intracellular | 1.3.5.3 | - | -
MNXR52452_i | a menaquinol + oxaloacetate <-> a menaquinone + (S)-malate | intracellular | 1.1.5.4 | - | -
MNXR52141_i | S-adenosyl-L-homocysteine + a menaquinone <-> a demethylmenaquinone + S-adenosyl-L-methionine | intracellular | 2.1.1.-, 2.1.1.163 | MetaCyc_GHQW_2961_MONOMER | -
MNXR24116_i | H(+) + S-adenosyl-L-homocysteine + a [protein]-N5-methyl-L-glutamine <-> S-adenosyl-L-methionine + a [protein]-L-glutamine | intracellular | - | MetaCyc_GHQW_1686_MONOMER | -
MNXR61515_i | an alkylamine + a [protein]-L-glutamine <-> NH4(+) + a protein-N5-alkylglutamine | intracellular | 2.3.2.13 | MetaCyc_GHQW_527_MONOMER or MetaCyc_GHQW_530_MONOMER or MetaCyc_GHQW_1725_MONOMER | -
S-Adenosyl-L-homocysteine aminohydrolase | H(+) + S-adenosyl-L-homocysteine + H2O <-> NH4(+) + S-inosyl-L-homocysteine zwitterion | intracellular | 3.5.4.28 | MetaCyc_GHQW_1060_MONOMER or MetaCyc_GHQW_1526_MONOMER or MetaCyc_GHQW_1977_MONOMER | -
S-methyl-5'-thioadenosine amidohydrolase | H(+) + 5'-S-methyl-5'-thioadenosine + H2O <-> NH4(+) + 5'-S-methyl-5'-thioinosine | intracellular | 3.5.4.31, 3.5.4.4 | MetaCyc_GHQW_1060_MONOMER or MetaCyc_GHQW_1526_MONOMER or MetaCyc_GHQW_1977_MONOMER | -
S-methyl-5'-thioinosine:phosphate S-methyl-5-thio-alpha-D-ribosyl-transferase | hypoxanthine + S-methyl-5-thio-alpha-D-ribose 1-phosphate(2-) <-> 5'-S-methyl-5'-thioinosine + phosphate | intracellular | 2.4.2.44 | - | -
L-glutamate:ferredoxin oxidoreductase (deaminating) | 3 H(+) + NH4(+) + 2 reduced ferredoxin + 2-oxoglutarate <-> 2 oxidized ferredoxin + H2O + L-glutamate | intracellular | 1.4.7.1 | MetaCyc_GHQW_3066_MONOMER or MetaCyc_GHQW_2432_MONOMER | -
Ferredoxin:NADP+ oxidoreductase | H(+) + 2 reduced ferredoxin + NADP(+) <-> 2 oxidized ferredoxin + NADPH | intracellular | 1.18.1.2 | MetaCyc_GHQW_1402_MONOMER | -
MNXR61606_i | 2-oxoglutarate + aromatic amino acid <-> L-glutamate + an aromatic oxo-acid | intracellular | 2.6.1.57 | MetaCyc_GHQW_503_MONOMER or MetaCyc_GHQW_1794_MONOMER | -
MNXR63614_i | 2 H2O + 2 ATP + 2 L-glutamine zwitterion + cobyrinate <-> 3 H(+) + 2 ADP + 2 L-glutamate + 2 phosphate + cob(II)yrinic acid a,c diamide(4-) | intracellular | 6.3.5.11 | MetaCyc_GHQW_3129_MONOMER | -
R07641 | 2 H(+) + carbamoyl phosphate(2-) + 2 ADP + phosphate <-> NH4(+) + 2 ATP + bicarbonate | intracellular | 6.3.4.16, 6.3.5.5 | MetaCyc_GHQW_721_MONOMER or MetaCyc_GHQW_1004_MONOMER | -
MNXR61852_i | H(+) + ADP + phosphate + malonyl-CoA <-> acetyl-CoA(4-) + ATP + bicarbonate | intracellular | 6.4.1.2 | MetaCyc_GHQW_586_MONOMER or MetaCyc_GHQW_1886_MONOMER or MetaCyc_GHQW_1887_MONOMER | -
MNXR20175_i | H(+) + a carboxylated-biotinylated [BCCP dimer] + ADP + phosphate <-> ATP + bicarbonate + a biotinylated [BCCP dimer] | intracellular | 6.3.4.14 | MetaCyc_GHQW_1886_MONOMER | -
MNXR22361_i | H(+) + 3-oxo-24-(isopropanoyl)-cholest-4,24-dien-26-oyl-CoA + ADP + phosphate <-> 3-oxo-24-ethyl-cholest-4,24-dien-26-oyl-CoA + ATP + bicarbonate | intracellular | 6.4.1.- | - | -
MNXR61460_i | H(+) + NADH(2-) + bicarbonate + propanoyl-CoA <-> CoA + H2O + 2-methyl-3-oxopropanoate + NAD(+) | intracellular | 1.2.1.27 | MetaCyc_GHQW_1443_MONOMER | -
MNXR5767_i | H(+) + NADH(2-) + oxalatosuccinate(3-) <-> D-threo-isocitrate(3-) + NAD(+) | intracellular | 1.1.1.-, 1.1.1.41 | MetaCyc_GHQW_1866_MONOMER | -
MNXR5632_i | H(+) + oxalatosuccinate(3-) + NADPH <-> D-threo-isocitrate(3-) + NADP(+) | intracellular | 1.1.1.-, 1.1.1.42 | MetaCyc_GHQW_1866_MONOMER | -
MNXR3069_i | D-threo-isocitrate(3-) + NADP(+) <-> CO(2) + 2-oxoglutarate + NADPH | intracellular | 1.1.1.42 | MetaCyc_GHQW_1866_MONOMER | -
MNXR3068_i | D-threo-isocitrate(3-) + NAD(+) <-> NADH(2-) + CO(2) + 2-oxoglutarate | intracellular | 1.1.1.286, 1.1.1.41 | MetaCyc_GHQW_1866_MONOMER | -
MNXR19607_i | 2 H(+) + a [2-oxoglutarate dehydrogenase E2 protein] N6-lipoyl-L-lysine + 2-oxoglutarate <-> a [2-oxoglutarate dehydrogenase E2 protein] N6-S-succinyldihydrolipoyl-L-lysine + CO(2) | intracellular | 1.2.4.2 | MetaCyc_GHQW_3284_MONOMER or MetaCyc_GHQW_115_MONOMER or MetaCyc_GHQW_243_MONOMER or MetaCyc_GHQW_1360_MONOMER | -
MNXR63852_i | H(+) + a [2-oxoglutarate dehydrogenase E2 protein] N6-dihydrolipoyl-L-lysine + succinyl-CoA <-> CoA + a [2-oxoglutarate dehydrogenase E2 protein] N6-S-succinyldihydrolipoyl-L-lysine | intracellular | 2.3.1.61 | MetaCyc_GHQW_114_MONOMER or MetaCyc_GHQW_115_MONOMER | -
MNXR24112_i | H(+) + pyruvate + a [pyruvate dehydrogenase E2 protein] N6-lipoyl-L-lysine <-> CO(2) + a [pyruvate dehydrogenase E2 protein] N6-S-acetyldihydrolipoyl-L-lysine | intracellular | 1.2.4.1 | MetaCyc_GHQW_1168_MONOMER or MetaCyc_GHQW_1169_MONOMER | -
MNXR62612_i | Thiamine diphosphate + a [pyruvate dehydrogenase E2 protein] N6-S-acetyldihydrolipoyl-L-lysine <-> a [pyruvate dehydrogenase E2 protein] N6-lipoyl-L-lysine + 2-Hydroxyethyl-ThPP | intracellular | - | MetaCyc_GHQW_1168_MONOMER or MetaCyc_GHQW_1169_MONOMER | -
2-Acetolactate pyruvate-lyase (carboxylating) | pyruvate + 2-Hydroxyethyl-ThPP <-> H(+) + 2-acetyllactate + Thiamine diphosphate | intracellular | 2.2.1.6 | EIO_1177 or EIO_1178 | -
MNXR20554_i | (S)-3-methyl-2-oxovalerate + an [apo BCAA dehydrogenase E2 protein] N6-lipoyl-L-lysine <-> [lipoamide acyltransferase] N6-S-[2-methylbutanoyl]dihydrolipoyl-L-lysine + CO(2) | intracellular | 1.2.4.4 | MetaCyc_GHQW_1167_MONOMER | -
MNXR22886_i | H(+) + 3-methyl-2-oxobutanoate <-> CO(2) + isobutyraldehyde | intracellular | 4.1.1.72 | - | -
MNXR62608_i | CO(2) + phosphoenolpyruvate + IDP <-> ITP(3-) + oxaloacetate | intracellular | 4.1.1.32 | MetaCyc_GHQW_221_MONOMER or MetaCyc_GHQW_222_MONOMER | -
MNXR6776_i | oxaloacetate + phosphate <-> bicarbonate + phosphoenolpyruvate | intracellular | 4.1.1.31 | - | -
MNXR62331_i | H(+) + NADH(2-) + bicarbonate + propanoyl-CoA <-> CoA + H2O + NAD(+) + (S)-methylmalonate semialdehyde | intracellular | 1.2.1.27 | - | -
RXN-14056 | (R)-methylmalonate-semialdehyde <-> (S)-methylmalonate semialdehyde | intracellular | - | - | -
MNXR22364_i | 2 H(+) + NADH(2-) + 3-oxo-24-ethyl-cholest-4-en-26-oate <-> 3-oxo-24-ethyl-26-al-cholest-4-ene + H2O + NAD(+) | intracellular | 1.2.1.- | - | -
MNXR22365_i | H(+) + NADH(2-) + 3-oxo-24-ethyl-26-al-cholest-4-ene <-> 3-oxo-24-ethyl-26-hydroxy-cholest-4-ene + NAD(+) | intracellular | 1.1.1.- | - | -
MNXR22366_i | H(+) + NADH(2-) + 3-oxo-24-ethyl-cholest-4-ene + dioxygen <-> 3-oxo-24-ethyl-26-hydroxy-cholest-4-ene + H2O + NAD(+) | intracellular | 1.14.13.- | - | -
MNXR62693_i | 4 H(+) + NADH(2-) + 3-oxocholest-4-en-26-oate <-> 3-oxocholest-4-en-26-al + H2O + NAD(+) | intracellular | 1.2.1.- | - | -
MNXR62694_i | H(+) + NADH(2-) + dioxygen + 3-oxocholest-4-en-26-ol <-> 3-oxocholest-4-en-26-al + 2 H2O + NAD(+) | intracellular | 1.1.1.- | - | -
fluoroacetaldehyde:NAD+ oxidoreductase | H2O + fluoroacetaldehyde + NAD(+) <-> 2 H(+) + NADH(2-) + fluoroacetate | intracellular | 1.2.1.69 | - | -
MNXR13475_i | H(+) + NADH(2-) + menadione <-> menadiol + NAD(+) | intracellular | 1.6.5.3, 1.6.5.9, 1.6.99.-, 1.6.99.5 | MetaCyc_GHQW_2276_MONOMER | -
MNXR22320_i | H(+) + NADH(2-) + 3,24-dioxocholest-4-en-26-oyl-CoA <-> NAD(+) + 24-hydroxy-3-oxocholest-4-en-26-oyl-CoA | intracellular | 1.1.1.35 | MetaCyc_GHQW_1812_MONOMER | -
MNXR22319_i | H2O + 3-oxocholest-4,24-dien-26-oyl-CoA <-> 24-hydroxy-3-oxocholest-4-en-26-oyl-CoA | intracellular | 4.2.1.- | - | -
MNXR23934_i | H(+) + NADH(2-) + a trans-octadec-2-enoyl-[acp] <-> a stearoyl-[acp] + NAD(+) | intracellular | 1.3.1.9 | - | -
MNXR63775_i | H2O + a stearoyl-[acp] <-> H(+) + stearate + holo-[acyl-carrier protein] | intracellular | 3.1.2.14 | - | -
MNXR37888_i | H2O + a palmitoleoyl-[acp] <-> H(+) + holo-[acyl-carrier protein] + palmitoleate | intracellular | 3.1.2.14 | - | -
MNXR37931_i | a cis-Δ3-decenoyl-[acp] + a malonyl-[acp] <-> a 3-oxo-cis-Δ5-dodecenoyl-[acp] + CO(2) + holo-[acyl-carrier protein] | intracellular | - | MetaCyc_GHQW_3053_MONOMER or MetaCyc_GHQW_103_MONOMER or MetaCyc_GHQW_1144_MONOMER or MetaCyc_GHQW_1145_MONOMER or MetaCyc_GHQW_1383_MONOMER | -
MNXR24130_i | H(+) + a 3-oxo-cis-Δ5-dodecenoyl-[acp] + NADPH <-> a 3R-hydroxy cis Δ5-dodecenoyl-[acp] + NADP(+) | intracellular | 1.1.1.100 | MetaCyc_GHQW_1141_MONOMER | -
MNXR24131_i | a trans-Δ3-cis-Δ5-dodecenoyl-[acp] + H2O <-> a 3R-hydroxy cis Δ5-dodecenoyl-[acp] | intracellular | 4.2.1.59 | MetaCyc_GHQW_1562_MONOMER | -
MNXR20718_i | an oxidized nitroaromatic compound + NADPH <-> a reduced nitroaromatic compound + NADP(+) | intracellular | 1.-.-.- | MetaCyc_GHQW_231_MONOMER | -
MNXR64075_i | H(+) + a cis,cis-delta11,23-3-oxo-C42:2-[acp] + NADPH <-> a cis,cis-delta11,23-3-hydroxyC42:2-[acp] + NADP(+) | intracellular | 1.1.1.100 | MetaCyc_GHQW_1141_MONOMER | -
MNXR23874_i | H(+) + NADPH + a 3-oxo-dodecanoyl-[acp] <-> a (R)-3-hydroxydodecanoyl-[acp] + NADP(+) | intracellular | 1.1.1.100 | MetaCyc_GHQW_1141_MONOMER | -
MNXR23875_i | H2O + a trans dodec-2-enoyl-[acp] <-> a (R)-3-hydroxydodecanoyl-[acp] | intracellular | 4.2.1.59 | - | -
MNXR64058_i | H(+) + a cis,cis-delta5,17-3-oxo-C36:2-[acp] + NADPH <-> a cis,cis-delta5,17-3-hydroxyC36:2[acp] + NADP(+) | intracellular | 1.1.1.100 | MetaCyc_GHQW_1141_MONOMER | -
MNXR64025_i | H(+) + a cis,cis-delta17,35-3-oxo-C54:2-[acp] + NADPH <-> a cis,cis-delta17,35-3-hydroxyC54:2-[acp] + NADP(+) | intracellular | 1.1.1.100 | MetaCyc_GHQW_1141_MONOMER | -
MNXR64037_i | H(+) + a cis,cis-delta9,21-3-oxo-C40:2-[acp] + NADPH <-> a cis,cis-delta9,21-3-hydroxyC40:2-[acp] + NADP(+) | intracellular | 1.1.1.100 | MetaCyc_GHQW_1141_MONOMER | -
MNXR23868_i | H(+) + NADPH + a 3-oxo-octanoyl-[acp] <-> a (R)-3-hydroxyoctanoyl-[acp] + NADP(+) | intracellular | 1.1.1.100 | MetaCyc_GHQW_1141_MONOMER | -
MNXR20007_i | H2O + a trans oct-2-enoyl-[acp] <-> a (R)-3-hydroxyoctanoyl-[acp] | intracellular | 4.2.1.59 | - | -
MNXR24442_i | NADPH + a 3-oxo-behenoyl-[acp] <-> NADP(+) + a (R)-3-hydroxybehenoyl-[acp] | intracellular | 1.1.1.100 | MetaCyc_GHQW_1141_MONOMER | -
MNXR24505_i | H2O + a trans-docos-2-enoyl-[acp] <-> a (R)-3-hydroxybehenoyl-[acp] | intracellular | 4.2.1.- | - | -
MNXR64011_i | H(+) + a cis,cis-delta13,31-3-oxo-C50:2-[acp] + NADPH <-> a cis,cis-delta13,31-3-hydroxy C50:2-[acp] + NADP(+) | intracellular | 1.1.1.100 | MetaCyc_GHQW_1141_MONOMER | -
MNXR64052_i | H(+) + a cis-delta7-3-oxo-C26:1-[acp] + NADPH <-> a cis-delta7-3-hydroxyC26:1-[acp] + NADP(+) | intracellular | 1.1.1.100 | MetaCyc_GHQW_1141_MONOMER | -
MNXR64073_i | H(+) + a cis,cis-delta9,27-3-oxo-C46:2-[acp] + NADPH <-> a cis,cis-delta9,27-3-hydroxyC46:2-[acp] + NADP(+) | intracellular | 1.1.1.100 | MetaCyc_GHQW_1141_MONOMER | -
MNXR64065_i | H(+) + a cis,cis-delta15,27-3-oxo-C46:2-[acp] + NADPH <-> a cis,cis-delta15,27-3-hydroxyC46:2-[acp] + NADP(+) | intracellular | 1.1.1.100 | MetaCyc_GHQW_1141_MONOMER | -
MNXR64059_i | H(+) + a cis,cis-delta19,37-3-oxo-C56:2-[acp] + NADPH <-> a cis,cis-delta19,37-3-hydroxy-C56:2-[acp] + NADP(+) | intracellular | 1.1.1.100 | MetaCyc_GHQW_1141_MONOMER | -
MNXR64051_i | H(+) + a cis-delta15-3-oxo-C34:1-[acp] + NADPH <-> a cis-delta15-3-hydroxyC34:1-[acp] + NADP(+) | intracellular | 1.1.1.100 | MetaCyc_GHQW_1141_MONOMER | -
MNXR64039_i | H(+) + a cis-delta13-3-oxo-C32:1-[acp] + NADPH <-> a cis-delta13-3-hydroxyC32:1-[acp] + NADP(+) | intracellular | 1.1.1.100 | MetaCyc_GHQW_1141_MONOMER | -
MNXR23888_i | H(+) + a 3-oxo-petroslinoyl-[acp] + NADPH <-> a (R)-3-hydroxypetroselinoyl-[acp] + NADP(+) | intracellular | 1.1.1.100 | MetaCyc_GHQW_1141_MONOMER | -
MNXR23889_i | a petrosel-2-enoyl-[acp] + H2O <-> a (R)-3-hydroxypetroselinoyl-[acp] | intracellular | 4.2.1.- | - | -
MNXR21506_i | H(+) + a 3-oxo-glutaryl-[acp] methyl ester + NADPH <-> a 3R-hydroxyglutaryl-[acp] methyl ester + NADP(+) | intracellular | 1.1.1.100 | MetaCyc_GHQW_1141_MONOMER | -
MNXR64079_i | H(+) + a cis,cis-delta17,29-3-oxo-C48:2-[acp] + NADPH <-> a cis,cis-delta17,29-3-hydroxyC48:2-[acp] + NADP(+) | intracellular | 1.1.1.100 | MetaCyc_GHQW_1141_MONOMER | -
MNXR64035_i | H(+) + a cis-delta9-3-oxo-C28:1-[acp] + NADPH <-> a cis-delta9-3-hydroxyC28:1-[acp] + NADP(+) | intracellular | 1.1.1.100 | MetaCyc_GHQW_1141_MONOMER | -
MNXR64021_i | H(+) + a cis-delta11-3-oxo-C30:1-[acp] + NADPH <-> a cis-delta11-3-hydroxyC30:1-[acp] + NADP(+) | intracellular | 1.1.1.100 | MetaCyc_GHQW_1141_MONOMER | -
MNXR23882_i | H(+) + NADPH + a 3-oxo-palmitoyl-[acp] <-> an (R)-3-hydroxypalmitoyl-[acp] + NADP(+) | intracellular | 1.1.1.100 | MetaCyc_GHQW_1141_MONOMER | -
MNXR20008_i | H2O + a trans hexadecenoyl-[acp] <-> an (R)-3-hydroxypalmitoyl-[acp] | intracellular | 4.2.1.59 | - | -
MNXR64043_i | H(+) + a cis-delta21-3-oxo-C40:1-[acp] + NADPH <-> a cis-delta21-3-hydroxyC40:1-[acp] + NADP(+) | intracellular | 1.1.1.100 | MetaCyc_GHQW_1141_MONOMER | -
MNXR64012_i | H(+) + a cis-delta19-3-oxo-C38:1-[acp] + NADPH <-> a cis-delta19-3-hydroxyC38:1-[acp] + NADP(+) | intracellular | 1.1.1.100 | MetaCyc_GHQW_1141_MONOMER | -
MNXR64031_i | H(+) + a cis,cis-delta13,25-3-oxo-C44:2-[acp] + NADPH <-> a cis,cis-delta13,25-3-hydroxyC44:2-[acp] + NADP(+) | intracellular | 1.1.1.100 | MetaCyc_GHQW_1141_MONOMER | -
MNXR23892_i | H(+) + a 3-oxo-cis-vaccenoyl-[acp] + NADPH <-> a (R)-3-hydroxy-cis-vaccenoyl-[acp] + NADP(+) | intracellular | 1.1.1.100 | MetaCyc_GHQW_1141_MONOMER | -
MNXR23893_i | a (R)-3-hydroxy-cis-vaccenoyl-[acp] <-> a cis-vaccen-2-enoyl-[acp] + H2O | intracellular | 4.2.1.59 | - | -
MNXR23894_i | H(+) + a cis-vaccen-2-enoyl-[acp] + NADPH <-> a cis-vaccenoyl-[acp] + NADP(+) | intracellular | - | - | -
MNXR37890_i | H(+) + cis-vaccenate + holo-[acyl-carrier protein] <-> a cis-vaccenoyl-[acp] + H2O | intracellular | 3.1.2.14 | - | -
MNXR20965_i | H(+) + a 3-oxo-cis-Δ7-tetradecenoyl-[acp] + NADPH <-> a 3R-hydroxy cis Δ7-tetradecenoyl-[acp] + NADP(+) | intracellular | 1.1.1.100 | MetaCyc_GHQW_1141_MONOMER | -
MNXR20966_i | a 3R-hydroxy cis Δ7-tetradecenoyl-[acp] <-> a trans-Δ3-cis-Δ7-tetradecenoyl-[acp] + H2O | intracellular | 4.2.1.59 | - | -
MNXR20967_i | H(+) + a trans-Δ3-cis-Δ7-tetradecenoyl-[acp] + NADPH <-> a cis-Δ7-tetradecenoyl-[acp] + NADP(+) | intracellular | 1.3.1.10 | - | -
MNXR37316_i | a 3-oxo-cis-Δ9-hexadecenoyl-[acp] + CO(2) + holo-[acyl-carrier protein] <-> a cis-Δ7-tetradecenoyl-[acp] + a malonyl-[acp] | intracellular | 2.3.1.41 | - | -
MNXR19386_i | CoA + CO(2) + an acetoacetyl-[acp] <-> acetyl-CoA(4-) + a malonyl-[acp] | intracellular | 2.3.1.180 | MetaCyc_GHQW_103_MONOMER or MetaCyc_GHQW_1144_MONOMER or MetaCyc_GHQW_1145_MONOMER or MetaCyc_GHQW_1383_MONOMER | -
MNXR24531_i | CoA + CO(2) + a 3-oxo-behenoyl-[acp] <-> icosanoyl-CoA(4-) + a malonyl-[acp] | intracellular | 2.3.1.41 | MetaCyc_GHQW_3053_MONOMER or MetaCyc_GHQW_103_MONOMER or MetaCyc_GHQW_1144_MONOMER or MetaCyc_GHQW_1145_MONOMER or MetaCyc_GHQW_1383_MONOMER | -
MNXR36778_i | a 3-oxo-cis-vaccenoyl-[acp] + CO(2) + holo-[acyl-carrier protein] <-> a palmitoleoyl-[acp] + a malonyl-[acp] | intracellular | 2.3.1.179 | - | -
MNXR20971_i | H(+) + a trans-Δ3-cis-Δ9-hexadecenoyl-[acp] + NADPH <-> NADP(+) + a palmitoleoyl-[acp] | intracellular | 1.3.1.10 | - | -
MNXR64091_i | H(+) + a cis,cis-delta19,31-3-oxo-C50:2-[acp] + NADPH <-> a cis,cis-delta19,31-3-hydroxyC50:2-[acp] + NADP(+) | intracellular | 1.1.1.100 | MetaCyc_GHQW_1141_MONOMER | -
MNXR64085_i | H(+) + a cis,cis-delta11,29-3-oxo-C48:2-[acp] + NADPH <-> a cis,cis-delta11,29-3-hydroxy C48:2-[acp] + NADP(+) | intracellular | 1.1.1.100 | MetaCyc_GHQW_1141_MONOMER | -
MNXR64074_i | H(+) + a cis,cis-delta21,39-3-oxo-C58:2-[acp] + NADPH <-> a cis,cis-delta21,39-3-hydroxyC58:2-[acp] + NADP(+) | intracellular | 1.1.1.100 | MetaCyc_GHQW_1141_MONOMER | -
MNXR64040_i | H(+) + a cis,cis-delta7,19-3-oxo-C38:2-[acp] + NADPH <-> a cis,cis-delta7,19-3-hydroxyC38:2-[acp] + NADP(+) | intracellular | 1.1.1.100 | MetaCyc_GHQW_1141_MONOMER | -
MNXR21510_i | H(+) + a 3-oxo-pimelyl-[acp] methyl ester + NADPH <-> a 3R-hydroxypimelyl-[acp] methyl ester + NADP(+) | intracellular | 1.1.1.100 | MetaCyc_GHQW_1141_MONOMER | -
MNXR19616_i | H(+) + NADPH + a 3-oxoacyl-[acp] <-> NADP(+) + a (3R)-3-hydroxyacyl-[acyl-carrier protein] | intracellular | 1.1.1.100 | MetaCyc_GHQW_1141_MONOMER | -
MNXR19611_i | H2O + a trans-2-enoyl-[acyl-carrier protein] <-> a (3R)-3-hydroxyacyl-[acyl-carrier protein] | intracellular | 4.2.1.59 | MetaCyc_GHQW_1562_MONOMER | -
RXN-14023 | glycolaldehyde + H(+) + NADPH <-> ethylene glycol + NADP(+) | intracellular | - | MetaCyc_GHQW_72_MONOMER or MetaCyc_GHQW_1917_MONOMER or MetaCyc_GHQW_1945_MONOMER or MetaCyc_GHQW_2321_MONOMER or MetaCyc_GHQW_2382_MONOMER | -
RXN-14014 | (4S)-4-hydroxy-2,3,4,5-tetrahydro-(2S)-dipicolinate + NADPH + H(+) <-> (S)-2,3,4,5-tetrahydrodipicolinate(2-) + NADP(+) + H2O | intracellular | - | MetaCyc_GHQW_2841_MONOMER | -
MNXR64024_i | H(+) + a cis,cis-delta5,23-3-oxo-C42:2-[acp] + NADPH <-> a cis,cis-delta5,23-3-hydroxyC42:2-[acp] + NADP(+) | intracellular | 1.1.1.100 | MetaCyc_GHQW_1141_MONOMER | -
MNXR64017_i | H(+) + a cis,cis-delta15,33-3-oxo-C52:2-[acp] + NADPH <-> a cis,cis-delta15,33-3-hydroxy C52:2-[acp] + NADP(+) | intracellular | 1.1.1.100 | MetaCyc_GHQW_1141_MONOMER | -
MNXR62516_i | H(+) + H(+) + apo-4'-lycopenoate + NADPH <-> apo-4'-lycopenal + H2O + NADP(+) | intracellular | 1.2.1.- | MetaCyc_GHQW_72_MONOMER or MetaCyc_GHQW_1917_MONOMER or MetaCyc_GHQW_1945_MONOMER or MetaCyc_GHQW_2321_MONOMER or MetaCyc_GHQW_2382_MONOMER | -
MNXR23932_i | H(+) + a 3-oxo-stearoyl-[acp] + NADPH <-> a (R)-3-hydroxystearoyl-[acp] + NADP(+) | intracellular | 1.1.1.100 | - | -
MNXR23933_i | a trans-octadec-2-enoyl-[acp] + H2O <-> a (R)-3-hydroxystearoyl-[acp] | intracellular | 4.2.1.59 | - | -
MNXR64080_i | H(+) + a cis-delta5-3-oxo-C24:1-[acp] + NADPH <-> a cis-delta5-3-hydroxyC24:1-[acp] + NADP(+) | intracellular | 1.1.1.100 | - | -
MNXR64056_i | H(+) + a cis,cis-delta7,25-3-oxo-C44:2-[acp] + NADPH <-> a cis,cis-delta7,25-3-hydroxyC44:2-[acp] + NADP(+) | intracellular | 1.1.1.100 | MetaCyc_GHQW_1141_MONOMER | -